Sphingolipid metabolism in Yarrowia lipolytica
Subsystem of Genome-scale model of Yarrowia lipolytica W29 (Wheeldon-Lab/iyali26_gem), a genome-scale metabolic model of Yarrowia lipolytica. It holds 105 reactions and 16 genes.

- H2O + mannosylinositol phosphorylceramide A (C24) -> ceramide-1-(C24) + mannose-1D-myo-inositol 1-phosphate in the endoplasmic reticulum. IPS phospholipase C, encoded by YALI1_D23128g.
- H+_p+1 + NADPH + ceramide-1-(C24) + oxygen -> NADP(+)_C21H28N7O17P3 + ceramide-2-(C24) + H2O in the endoplasmic reticulum. ceramide-1 hydroxylase (24C), encoded by YALI1_E20626g. MetaNetX MNXR126673.
- H+_p+1 + NADPH + oxygen + ceramide-2-(C24) -> NADP(+)_C21H28N7O17P3 + H2O + ceramide-3-(C24) in the endoplasmic reticulum. ceramide-3 synthase (24C) (EC 1.-.-.-), encoded by YALI1_F17082g. Rhea 33667, 33668; MetaNetX MNXR126670.
- H+_p+1 + NADPH + oxygen + ceramide-3-(C24) -> NADP(+)_C21H28N7O17P3 + H2O + ceramide-4-(C24) in the endoplasmic reticulum. ceramide-4 synthase (24C) (EC 1.-.-.-), encoded by YALI1_F17082g.
- ceramide-2-(C24) + H2O -> phytosphingosine + lignoceric acid in the endoplasmic reticulum. dihydroceramidase, encoded by YALI1_D25664g.
- tetracosanoyl-CoA + phytosphingosine -> CoA + ceramide-2-(C24) in the endoplasmic reticulum. ceramide-2 synthase (24C), encoded by YALI1_F09542g. MetaNetX MNXR182699.
- hexacosanoyl-CoA + phytosphingosine -> CoA + ceramide-2-(C26) in the endoplasmic reticulum. ceramide-2 synthase (26C) (EC 2.3.1.24), encoded by YALI1_F09542g. MetaNetX MNXR126618.
- H+_p+1 + NADPH + oxygen + ceramide-2-(C26) -> NADP(+)_C21H28N7O17P3 + H2O + ceramide-3-(C26) in the endoplasmic reticulum. ceramide-3 synthase (26C) (EC 1.-.-.-), encoded by YALI1_F17082g. MetaNetX MNXR126669.
- H+_p+1 + NADPH + oxygen + ceramide-3-(C26) -> NADP(+)_C21H28N7O17P3 + H2O + ceramide-4-(C26) in the endoplasmic reticulum. ceramide-4 synthase (26C) (EC 1.-.-.-), encoded by YALI1_F17082g.
- ceramide-2-(C26) + H2O -> phytosphingosine + cerotic acid in the endoplasmic reticulum. dihydroceramidase, encoded by YALI1_D25664g.
- phytosphingosine + lignoceric acid -> ceramide-2-(C24) + H2O in the endoplasmic reticulum. phytoceramidase (EC 3.5.1.23), encoded by YALI1_D25664g. MetaNetX MNXR175353.
- phytosphingosine + cerotic acid -> ceramide-2-(C26) + H2O in the endoplasmic reticulum. phytoceramidase (EC 3.5.1.23), encoded by YALI1_D25664g. MetaNetX MNXR175353.
- phytosphingosine + ATP -> phytosphingosine 1-phosphate + ADP in the endoplasmic reticulum. sphingolipid long chain base kinase (phytosphingosine) (EC 2.7.1.91), encoded by YALI1_B14826g. MetaNetX MNXR146437.
- phytosphingosine 1-phosphate -> 2-hydroxyhexadecanal + O-phosphoethanolamine + H+_p+1 in the endoplasmic reticulum. Phytosphingosine phosphate lyase (EC 4.1.2.27), encoded by COBRAProtein583. Rhea 55208, 55209; MetaNetX MNXR146152.
- 3-ketosphinganine + 2 H+_p+1 + NADPH -> NADP(+)_C21H28N7O17P3 + sphinganine in the endoplasmic reticulum. 3-dehydrosphinganine reductase (EC 1.1.1.102), encoded by COBRAProtein42. Rhea 22640, 22641; KEGG R02978; MetaNetX MNXR94866.
- sphinganine + tetracosanoyl-CoA -> CoA + ceramide-1-(C24) in the endoplasmic reticulum. ceramide-1 synthase (24C), encoded by YALI1_F09542g. MetaNetX MNXR179209.
- H+_p+1 + NADPH + ceramide-1-(C24) + oxygen -> NADP(+)_C21H28N7O17P3 + H2O + ceramide-2'-(C24) in the endoplasmic reticulum. ceramide-1 hydroxylase (24C) (EC 1.-.-.-), encoded by YALI1_F17082g. MetaNetX MNXR126673.
- sphinganine + lignoceric acid <-> ceramide-1-(C24) + H2O in the endoplasmic reticulum. dihydroceramidase, encoded by YALI1_D25664g.
- ceramide-1-(C24) + Acyl-coA -> CoA + Dihydroceramide in the endoplasmic reticulum. acyl-CoA:sphingosine N-acyltransferase (EC 2.3.1.24, 2.3.1.297, 2.3.1.291, 2.3.1.298), encoded by YALI1_F09542g or YALI1_D05038g. KEGG R01496; MetaNetX MNXR147349.
- H+_p+1 + NADPH + oxygen + Dihydroceramide -> NADP(+)_C21H28N7O17P3 + H2O + Phytoceramide in the endoplasmic reticulum. dihydroceramide, NADPH: oxygen oxidoreductase, encoded by YALI1_E20626g. MetaNetX MNXR126651.
- sphinganine + hexacosanoyl-CoA -> CoA + ceramide-1-(C26) in the endoplasmic reticulum. ceramide-1 synthase (26C) (EC 2.3.1.24), encoded by YALI1_F09542g. MetaNetX MNXR126619.
- H+_p+1 + NADPH + oxygen + ceramide-1-(C26) -> NADP(+)_C21H28N7O17P3 + H2O + ceramide-2-(C26) in the endoplasmic reticulum. ceramide-1 hydroxylase (26C), encoded by YALI1_E20626g. MetaNetX MNXR126661.
- H+_p+1 + NADPH + oxygen + ceramide-1-(C26) -> NADP(+)_C21H28N7O17P3 + H2O + ceramide-2'-(C26) in the endoplasmic reticulum. ceramide-1 hydroxylase (26C) (EC 1.-.-.-), encoded by YALI1_F17082g. MetaNetX MNXR126661.
- sphinganine + cerotic acid <-> ceramide-1-(C26) + H2O in the endoplasmic reticulum. dihydroceramidase, encoded by YALI1_D25664g.
- H+_p+1 + NADPH + sphinganine + oxygen -> NADP(+)_C21H28N7O17P3 + H2O + phytosphingosine in the endoplasmic reticulum. phytosphingosine synthesis (EC 2.7.1.17, 1.14.13.169), encoded by YALI1_E20626g. MetaNetX MNXR188708.
- sphinganine + ATP -> sphinganine 1-phosphate + ADP in the endoplasmic reticulum. sphingolipid long chain base kinase (sphinganine) (EC 2.7.1.91), encoded by YALI1_B14826g. Rhea 15465, 15466; KEGG R02976; MetaNetX MNXR188848.
- sphinganine 1-phosphate -> O-phosphoethanolamine + hexadecanal + H+_p+1 in the endoplasmic reticulum. sphinganine phosphate lyase (EC 4.1.2.27), encoded by COBRAProtein583. MetaNetX MNXR162755.
- palmitoyl-CoA + L-serine + H+_p+1 -> 3-ketosphinganine + CoA + CO2 in the endoplasmic reticulum. serine palmitotransferase (EC 2.3.1.50), encoded by YALI1_C04265g and YALI1_F20637g.
- H2O + sphinganine 1-phosphate -> sphinganine + phosphate in the endoplasmic reticulum. sphingoid base-phosphate phosphatase (sphinganine 1-phosphatase) (EC 3.1.3.4, 3.1.3.-), encoded by YALI1_E25290g or YALI1_C15776g. Rhea 27514, 27515; KEGG R06520; MetaNetX MNXR188830.
- H2O + phytosphingosine 1-phosphate -> phytosphingosine + phosphate in the endoplasmic reticulum. sphingoid base-phosphate phosphatase (phytosphingosine 1-phosphate) (EC 3.1.3.4, 3.1.3.-), encoded by YALI1_E25290g. MetaNetX MNXR146379.
- H2O + mannosylinositol phosphorylceramide A (C26) -> ceramide-1-(C26) + mannose-1D-myo-inositol 1-phosphate in the endoplasmic reticulum. IPS phospholipase C, encoded by YALI1_D23128g.
- H2O + mannosylinositol phosphorylceramide B' (C24) -> ceramide-2'-(C24) + mannose-1D-myo-inositol 1-phosphate in the endoplasmic reticulum. IPS phospholipase C, encoded by YALI1_D23128g.
- H2O + mannosylinositol phosphorylceramide B' (C26) -> ceramide-2'-(C26) + mannose-1D-myo-inositol 1-phosphate in the endoplasmic reticulum. IPS phospholipase C, encoded by YALI1_D23128g.
- H2O + mannosylinositol phosphorylceramide B (C24) -> ceramide-2-(C24) + mannose-1D-myo-inositol 1-phosphate in the endoplasmic reticulum. IPS phospholipase C, encoded by YALI1_D23128g.
- H2O + mannosylinositol phosphorylceramide B (C26) -> ceramide-2-(C26) + mannose-1D-myo-inositol 1-phosphate in the endoplasmic reticulum. IPS phospholipase C, encoded by YALI1_D23128g.
- H2O + mannosylinositol phosphorylceramide C (C24) -> ceramide-3-(C24) + mannose-1D-myo-inositol 1-phosphate in the endoplasmic reticulum. IPS phospholipase C, encoded by YALI1_D23128g.
- H2O + mannosylinositol phosphorylceramide C (C26) -> ceramide-3-(C26) + mannose-1D-myo-inositol 1-phosphate in the endoplasmic reticulum. IPS phospholipase C, encoded by YALI1_D23128g.
- H2O + mannosylinositol phosphorylceramide D (C24) -> ceramide-4-(C24) + mannose-1D-myo-inositol 1-phosphate in the endoplasmic reticulum. IPS phospholipase C, encoded by YALI1_D23128g.
- H2O + mannosylinositol phosphorylceramide D (C26) -> ceramide-4-(C26) + mannose-1D-myo-inositol 1-phosphate in the endoplasmic reticulum. IPS phospholipase C, encoded by YALI1_D23128g.
- H2O + inositol phosphomannosylinositol phosphoceramide A (C24) -> ceramide-1-(C24) + mannose-(1D-myo-inositol 1-phosphate)2 in the endoplasmic reticulum. IPS phospholipase C, encoded by YALI1_D23128g.
- H2O + inositol phosphomannosylinositol phosphoceramide A (C26) -> ceramide-1-(C26) + mannose-(1D-myo-inositol 1-phosphate)2 in the endoplasmic reticulum. IPS phospholipase C, encoded by YALI1_D23128g.
- H2O + inositol phosphomannosylinositol phosphoceramide B' (C24) -> ceramide-2'-(C24) + mannose-(1D-myo-inositol 1-phosphate)2 in the endoplasmic reticulum. IPS phospholipase C, encoded by YALI1_D23128g.
- H2O + inositol phosphomannosylinositol phosphoceramide B' (C26) -> ceramide-2'-(C26) + mannose-(1D-myo-inositol 1-phosphate)2 in the endoplasmic reticulum. IPS phospholipase C, encoded by YALI1_D23128g.
- H2O + inositol phosphomannosylinositol phosphoceramide B (C24) -> ceramide-2-(C24) + mannose-(1D-myo-inositol 1-phosphate)2 in the endoplasmic reticulum. IPS phospholipase C, encoded by YALI1_D23128g.
- H2O + inositol phosphomannosylinositol phosphoceramide B (C26) -> ceramide-2-(C26) + mannose-(1D-myo-inositol 1-phosphate)2 in the endoplasmic reticulum. IPS phospholipase C, encoded by YALI1_D23128g.
- H2O + inositol phosphomannosylinositol phosphoceramide C (C24) -> ceramide-3-(C24) + mannose-(1D-myo-inositol 1-phosphate)2 in the endoplasmic reticulum. IPS phospholipase C, encoded by YALI1_D23128g.
- H2O + inositol phosphomannosylinositol phosphoceramide C (C26) -> ceramide-3-(C26) + mannose-(1D-myo-inositol 1-phosphate)2 in the endoplasmic reticulum. IPS phospholipase C, encoded by YALI1_D23128g.
- H2O + inositol phosphomannosylinositol phosphoceramide D (C24) -> ceramide-4-(C24) + mannose-(1D-myo-inositol 1-phosphate)2 in the endoplasmic reticulum. IPS phospholipase C, encoded by YALI1_D23128g.
- H2O + inositol phosphomannosylinositol phosphoceramide D (C26) -> ceramide-4-(C26) + mannose-(1D-myo-inositol 1-phosphate)2 in the endoplasmic reticulum. IPS phospholipase C, encoded by YALI1_D23128g.
- H2O + inositol-P-ceramide A (C24) -> 1D-myo-inositol 3-phosphate + ceramide-1-(C24) in the mitochondria. IPS phospholipase C, encoded by YALI1_D23128g.
- H2O + inositol-P-ceramide A (C26) -> 1D-myo-inositol 3-phosphate + ceramide-1-(C26) in the mitochondria. IPS phospholipase C, encoded by YALI1_D23128g.
- H2O + inositol-P-ceramide B' (C24) -> 1D-myo-inositol 3-phosphate + ceramide-2'-(C24) in the mitochondria. IPS phospholipase C, encoded by YALI1_D23128g.
- H2O + inositol-P-ceramide B' (C26) -> 1D-myo-inositol 3-phosphate + ceramide-2'-(C26) in the mitochondria. IPS phospholipase C, encoded by YALI1_D23128g.
- H2O + inositol-P-ceramide B (C24) -> 1D-myo-inositol 3-phosphate + ceramide-2-(C24) in the mitochondria. IPS phospholipase C, encoded by YALI1_D23128g.
- H2O + inositol-P-ceramide B (C26) -> 1D-myo-inositol 3-phosphate + ceramide-2-(C26) in the mitochondria. IPS phospholipase C, encoded by YALI1_D23128g.
- H2O + inositol-P-ceramide C (C24) -> 1D-myo-inositol 3-phosphate + ceramide-3-(C24) in the mitochondria. IPS phospholipase C, encoded by YALI1_D23128g.
- H2O + inositol-P-ceramide C (C26) -> 1D-myo-inositol 3-phosphate + ceramide-3-(C26) in the mitochondria. IPS phospholipase C, encoded by YALI1_D23128g.
- H2O + inositol-P-ceramide D (C24) -> 1D-myo-inositol 3-phosphate + ceramide-4-(C24) in the mitochondria. IPS phospholipase C, encoded by YALI1_D23128g.
- H2O + inositol-P-ceramide D (C26) -> 1D-myo-inositol 3-phosphate + ceramide-4-(C26) in the mitochondria. IPS phospholipase C, encoded by YALI1_D23128g.
- H2O + mannosylinositol phosphorylceramide A (C24) -> ceramide-1-(C24) + mannose-1D-myo-inositol 1-phosphate in the mitochondria. IPS phospholipase C, encoded by YALI1_D23128g.
- H2O + mannosylinositol phosphorylceramide A (C26) -> ceramide-1-(C26) + mannose-1D-myo-inositol 1-phosphate in the mitochondria. IPS phospholipase C, encoded by YALI1_D23128g.
- H2O + mannosylinositol phosphorylceramide B' (C24) -> ceramide-2'-(C24) + mannose-1D-myo-inositol 1-phosphate in the mitochondria. IPS phospholipase C, encoded by YALI1_D23128g.
- H2O + mannosylinositol phosphorylceramide B' (C26) -> ceramide-2'-(C26) + mannose-1D-myo-inositol 1-phosphate in the mitochondria. IPS phospholipase C, encoded by YALI1_D23128g.
- H2O + mannosylinositol phosphorylceramide B (C24) -> ceramide-2-(C24) + mannose-1D-myo-inositol 1-phosphate in the mitochondria. IPS phospholipase C, encoded by YALI1_D23128g.
- H2O + mannosylinositol phosphorylceramide B (C26) -> ceramide-2-(C26) + mannose-1D-myo-inositol 1-phosphate in the mitochondria. IPS phospholipase C, encoded by YALI1_D23128g.
- H2O + mannosylinositol phosphorylceramide C (C24) -> ceramide-3-(C24) + mannose-1D-myo-inositol 1-phosphate in the mitochondria. IPS phospholipase C, encoded by YALI1_D23128g.
- H2O + mannosylinositol phosphorylceramide C (C26) -> ceramide-3-(C26) + mannose-1D-myo-inositol 1-phosphate in the mitochondria. IPS phospholipase C, encoded by YALI1_D23128g.
- H2O + mannosylinositol phosphorylceramide D (C24) -> ceramide-4-(C24) + mannose-1D-myo-inositol 1-phosphate in the mitochondria. IPS phospholipase C, encoded by YALI1_D23128g.
- H2O + mannosylinositol phosphorylceramide D (C26) -> ceramide-4-(C26) + mannose-1D-myo-inositol 1-phosphate in the mitochondria. IPS phospholipase C, encoded by YALI1_D23128g.
- H2O + inositol phosphomannosylinositol phosphoceramide A (C24) -> ceramide-1-(C24) + mannose-(1D-myo-inositol 1-phosphate)2 in the mitochondria. IPS phospholipase C, encoded by YALI1_D23128g.
- H2O + inositol phosphomannosylinositol phosphoceramide A (C26) -> ceramide-1-(C26) + mannose-(1D-myo-inositol 1-phosphate)2 in the mitochondria. IPS phospholipase C, encoded by YALI1_D23128g.
- H2O + inositol phosphomannosylinositol phosphoceramide B' (C24) -> ceramide-2'-(C24) + mannose-(1D-myo-inositol 1-phosphate)2 in the mitochondria. IPS phospholipase C, encoded by YALI1_D23128g.
- H2O + inositol phosphomannosylinositol phosphoceramide B' (C26) -> ceramide-2'-(C26) + mannose-(1D-myo-inositol 1-phosphate)2 in the mitochondria. IPS phospholipase C, encoded by YALI1_D23128g.
- H2O + inositol phosphomannosylinositol phosphoceramide B (C24) -> ceramide-2-(C24) + mannose-(1D-myo-inositol 1-phosphate)2 in the mitochondria. IPS phospholipase C, encoded by YALI1_D23128g.
- H2O + inositol phosphomannosylinositol phosphoceramide B (C26) -> ceramide-2-(C26) + mannose-(1D-myo-inositol 1-phosphate)2 in the mitochondria. IPS phospholipase C, encoded by YALI1_D23128g.
- H2O + inositol phosphomannosylinositol phosphoceramide C (C24) -> ceramide-3-(C24) + mannose-(1D-myo-inositol 1-phosphate)2 in the mitochondria. IPS phospholipase C, encoded by YALI1_D23128g.
- H2O + inositol phosphomannosylinositol phosphoceramide C (C26) -> ceramide-3-(C26) + mannose-(1D-myo-inositol 1-phosphate)2 in the mitochondria. IPS phospholipase C, encoded by YALI1_D23128g.
- H2O + inositol phosphomannosylinositol phosphoceramide D (C24) -> ceramide-4-(C24) + mannose-(1D-myo-inositol 1-phosphate)2 in the mitochondria. IPS phospholipase C, encoded by YALI1_D23128g.
- H2O + inositol phosphomannosylinositol phosphoceramide D (C26) -> ceramide-4-(C26) + mannose-(1D-myo-inositol 1-phosphate)2 in the mitochondria. IPS phospholipase C, encoded by YALI1_D23128g.
- H2O + inositol-P-ceramide A (C24) -> ceramide-1-(C24) + 1D-myo-inositol 1-phosphate + 2 H+_p+1 in the endoplasmic reticulum. IPS phospholipase C, encoded by YALI1_D23128g. MetaNetX MNXR144838.
- H2O + inositol-P-ceramide A (C26) -> ceramide-1-(C26) + 1D-myo-inositol 1-phosphate + 2 H+_p+1 in the endoplasmic reticulum. IPS phospholipase C, encoded by YALI1_D23128g. MetaNetX MNXR144839.
- H2O + inositol-P-ceramide B' (C24) -> ceramide-2'-(C24) + 1D-myo-inositol 1-phosphate + 2 H+_p+1 in the endoplasmic reticulum. IPS phospholipase C, encoded by YALI1_D23128g.
- H2O + inositol-P-ceramide B' (C26) -> ceramide-2'-(C26) + 1D-myo-inositol 1-phosphate + 2 H+_p+1 in the endoplasmic reticulum. IPS phospholipase C, encoded by YALI1_D23128g.
- H2O + inositol-P-ceramide B (C24) -> ceramide-2-(C24) + 1D-myo-inositol 1-phosphate + 2 H+_p+1 in the endoplasmic reticulum. IPS phospholipase C, encoded by YALI1_D23128g. MetaNetX MNXR144840.
- H2O + inositol-P-ceramide B (C26) -> ceramide-2-(C26) + 1D-myo-inositol 1-phosphate + 2 H+_p+1 in the endoplasmic reticulum. IPS phospholipase C, encoded by YALI1_D23128g. MetaNetX MNXR144841.
- H2O + inositol-P-ceramide C (C24) -> ceramide-3-(C24) + 1D-myo-inositol 1-phosphate + 2 H+_p+1 in the endoplasmic reticulum. IPS phospholipase C, encoded by YALI1_D23128g. MetaNetX MNXR144842.
- H2O + inositol-P-ceramide C (C26) -> ceramide-3-(C26) + 1D-myo-inositol 1-phosphate + 2 H+_p+1 in the endoplasmic reticulum. IPS phospholipase C, encoded by YALI1_D23128g. MetaNetX MNXR144843.
- H2O + inositol-P-ceramide D (C24) -> ceramide-4-(C24) + 1D-myo-inositol 1-phosphate + 2 H+_p+1 in the endoplasmic reticulum. IPS phospholipase C, encoded by YALI1_D23128g.
- H2O + inositol-P-ceramide D (C26) -> ceramide-4-(C26) + 1D-myo-inositol 1-phosphate + 2 H+_p+1 in the endoplasmic reticulum. IPS phospholipase C, encoded by YALI1_D23128g.
- hexacosanoyl-CoA + Sphinganine -> H+_p+1 + CoA + Ceramide-1 (Sphinganine:n-C26:0) in the cytoplasm. Ceramide-1 synthase (26C), encoded by YALI1_F09542g or YALI1_D05038g. MetaNetX MNXR126619.
- 0.01 1-phosphatidyl-1D-myo-inositol + Ceramide-1 (Sphinganine:n-C26:0) -> 0.01 1,2-Diacyl-sn-glycerol + 0.01 Inositol phosphorylceramide, ceramide-1 (26C), yeast-specific in the cytoplasm. Inositol phosphorylceramide synthase (ceramide-1, 26C), yeast-specific (EC 1.14.19.17), encoded by YALI1_D08000g. MetaNetX MNXR144672.
- GDP-alpha-D-mannose + 0.01 Inositol phosphorylceramide, ceramide-1 (26C), yeast-specific -> H+_p+1 + GDP + 0.01 mannosylinositol phosphorylceramide A (C26) in the cytoplasm. mannose-inositol phosphorylceramide synthase (ceramide-1, 26C), yeast-specific, encoded by YALI1_F10633g and YALI1_F21567g. MetaNetX MNXR144660.
- tetracosanoyl-CoA + Sphinganine -> H+_p+1 + CoA + Ceramide-1 (Sphinganine:n-C24:0) in the cytoplasm. Ceramide-1 synthase (24C), encoded by YALI1_F09542g or YALI1_D05038g. MetaNetX MNXR179209.
- 0.01 1-phosphatidyl-1D-myo-inositol + Ceramide-1 (Sphinganine:n-C24:0) -> 0.01 1,2-Diacyl-sn-glycerol + 0.01 Inositol phosphorylceramide, ceramide-1 (24C), yeast-specific in the cytoplasm. Inositol phosphorylceramide synthase (ceramide-1, 24C), yeast-specific (EC 1.14.19.17), encoded by YALI1_D08000g. MetaNetX MNXR144673.
- GDP-alpha-D-mannose + 0.01 Inositol phosphorylceramide, ceramide-1 (24C), yeast-specific -> H+_p+1 + GDP + 0.01 mannosylinositol phosphorylceramide A (C24) in the cytoplasm. mannose-inositiol phophorylceramide synthase (ceramide-1, 24C), yeast-specific, encoded by YALI1_F10633g and YALI1_F21567g. MetaNetX MNXR144661.
- tetracosanoyl-CoA + Phytosphingosine -> H+_p+1 + CoA + Ceramide-2 (Phytosphingosine:n-C24:0) in the cytoplasm. Ceramide-2 synthase (24C), encoded by YALI1_F09542g or YALI1_D05038g. MetaNetX MNXR182699.
- 0.01 1-phosphatidyl-1D-myo-inositol + Ceramide-2 (Phytosphingosine:n-C24:0) -> 0.01 1,2-Diacyl-sn-glycerol + 0.01 Inositol phosphorylceramide, ceramide-2 (24C), yeast-specific in the cytoplasm. Inositol phosphorylceramide synthase (ceramide-2, 24C), yeast-specific (EC 1.14.19.17), encoded by YALI1_D08000g. MetaNetX MNXR144671.
- GDP-alpha-D-mannose + 0.01 Inositol phosphorylceramide, ceramide-2 (24C), yeast-specific -> H+_p+1 + GDP + 0.01 mannosylinositol phosphorylceramide B (C24) in the cytoplasm. mannose-inositol phosphorylceramide synthase (ceramide-2, 24C), yeast-specific, encoded by YALI1_F10633g and YALI1_F21567g. MetaNetX MNXR144659.
- hexacosanoyl-CoA + Phytosphingosine -> H+_p+1 + CoA + Ceramide-2 (Phytosphingosine:n-C26:0) in the cytoplasm. Ceramide-2 synthase (26C), encoded by YALI1_F09542g or YALI1_D05038g. MetaNetX MNXR126618.
- 0.01 1-phosphatidyl-1D-myo-inositol + Ceramide-2 (Phytosphingosine:n-C26:0) -> 0.01 1,2-Diacyl-sn-glycerol + 0.01 Inositol phosphorylceramide, ceramide-2 (26C), yeast-specific in the cytoplasm. Inositol phosphoryceramide synthase (ceramide-2, 26C), yeast-specific (EC 1.14.19.17), encoded by YALI1_D08000g. MetaNetX MNXR144670.
- GDP-alpha-D-mannose + 0.01 Inositol phosphorylceramide, ceramide-2 (26C), yeast-specific -> H+_p+1 + GDP + 0.01 mannosylinositol phosphorylceramide B (C26) in the cytoplasm. mannose-inositol phosphorylceramide synthase (ceramide-2, 26C), yeast-specific, encoded by YALI1_F10633g and YALI1_F21567g. MetaNetX MNXR144658.
- 0.01 1-phosphatidyl-1D-myo-inositol + Ceramide-3 (Phytosphingosine:n-C24:0OH) -> 0.01 1,2-Diacyl-sn-glycerol + 0.01 Inositol phosphorylceramide, ceramide-3 (24C), yeast-specific in the cytoplasm. Inositol phosphorylceramide synthase (ceramide-3, 24C), yeast-specific (EC 1.14.19.17), encoded by YALI1_D08000g. MetaNetX MNXR144669.
- GDP-alpha-D-mannose + 0.01 Inositol phosphorylceramide, ceramide-3 (24C), yeast-specific -> H+_p+1 + GDP + 0.01 mannosylinositol phosphorylceramide C (C24) in the cytoplasm. mannose-inositol phosphorylceramide synthase (ceramide-3, 24C), yeast-specific, encoded by YALI1_F10633g and YALI1_F21567g. MetaNetX MNXR144657.
- 0.01 1-phosphatidyl-1D-myo-inositol + Ceramide-3 (Phytosphingosine:n-C26:0OH) -> 0.01 1,2-Diacyl-sn-glycerol + 0.01 Inositol phosphorylceramide, ceramide-3 (26C), yeast-specific in the cytoplasm. Inositol phosphorylceramide synthase (ceramide-3, 26C), yeast-specific (EC 1.14.19.17), encoded by YALI1_D08000g. MetaNetX MNXR144668.
- GDP-alpha-D-mannose + 0.01 Inositol phosphorylceramide, ceramide-3 (26C), yeast-specific -> H+_p+1 + GDP + 0.01 mannosylinositol phosphorylceramide C (C26) in the cytoplasm. mannose-inositol phosphorylceramide synthase (ceramide-3, 26C), yeast-specific, encoded by YALI1_F10633g and YALI1_F21567g. MetaNetX MNXR144656.